A KEGG organism pathway
Organism: Halobacterium sp. BOL4-2 (Prokaryotes > Archaea > Methanobacteriota > Halobacterium)
The steps and any description are KEGG's general ones. This genome's genes are matched to them by orthology.
Only part of this genome's gene assignments is listed here.

## Reactions
- D-Glucose 1-phosphate <=> D-Glucose 6-phosphate (R08639, EC 5.4.2.2). Catalysed by phosphomannomutase / phosphoglucomutase: glmM (JRZ79_08630).
- D-Glucose => D-Glucose 6-phosphate. ATP + D-Glucose <=> ADP + D-Glucose 6-phosphate (R00299, EC 2.7.1.2). Catalysed by glucokinase: JRZ79_10200.
- D-Glucose 6-phosphate <=> D-Fructose 6-phosphate (R00771, EC 5.3.1.9). Catalysed by glucose-6-phosphate isomerase: JRZ79_07750.

Name of this pathway: Starch and sucrose metabolism - Halobacterium sp. BOL4-2
KEGG pathway habo00500
Class: Metabolism > Carbohydrate metabolism
